Nucleotide metabolism - Pseudarthrobacter oxydans
KEGG pathway pok01232
Organism: Pseudarthrobacter oxydans (Prokaryotes > Bacteria > Actinomycetota > Pseudarthrobacter)
The steps and any description are KEGG's general ones. This genome's genes are matched to them by orthology.
Class: Pathway map

## Deoxyribonucleotide biosynthesis, ADP/GDP/CDP/UDP => dATP/dGTP/dCTP/dUTP (module M00053, complete in this genome)
1) ADP => dADP. dADP + Thioredoxin disulfide + H2O <=> Thioredoxin + ADP (R02017, EC 1.17.4.1). Catalysed by ribonucleoside-diphosphate reductase alpha chain: nrdE (SMD14_11460); ribonucleoside-diphosphate reductase beta chain: nrdF (SMD14_11455).
2) dADP <=> dATP. ATP + dADP <=> ADP + dATP (R01137, EC 2.7.4.6). Catalysed by nucleoside-diphosphate kinase: ndk (SMD14_11645).
3) New starting compound: GDP => dGDP. dGDP + Thioredoxin disulfide + H2O <=> GDP + Thioredoxin (R02019, EC 1.17.4.1). Catalysed by ribonucleoside-diphosphate reductase alpha chain: nrdE; ribonucleoside-diphosphate reductase beta chain: nrdF.
4) dGDP <=> dGTP. ATP + dGDP <=> ADP + dGTP (R01857, EC 2.7.4.6). Catalysed by nucleoside-diphosphate kinase: ndk.
5) New starting compound: CDP => dCDP. dCDP + Thioredoxin disulfide + H2O <=> Thioredoxin + CDP (R02024, EC 1.17.4.1). Catalysed by ribonucleoside-diphosphate reductase alpha chain: nrdE; ribonucleoside-diphosphate reductase beta chain: nrdF.
6) dCDP <=> dCTP. ATP + dCDP <=> ADP + dCTP (R02326, EC 2.7.4.6). Catalysed by nucleoside-diphosphate kinase: ndk.
7) New starting compound: UDP <=> dUDP. dUDP + Thioredoxin disulfide + H2O <=> Thioredoxin + UDP (R02018, EC 1.17.4.1). Catalysed by ribonucleoside-diphosphate reductase alpha chain: nrdE; ribonucleoside-diphosphate reductase beta chain: nrdF.
8) dUDP <=> dUTP. ATP + dUDP <=> ADP + dUTP (R02331, EC 2.7.4.6). Catalysed by nucleoside-diphosphate kinase: ndk.

## Pyrimidine deoxyribonucleotide biosynthesis, UDP => dTTP (module M00938, complete in this genome)
1) UDP <=> dUDP. Reaction R02018 (nrdE, nrdF), as in step 7 of module M00053.
2) dUDP <=> dUTP. Reaction R02331 (ndk), as in step 8 of module M00053.
3) dUTP => dUMP. dUTP + H2O <=> dUMP + Diphosphate (R02100, EC 3.6.1.23). Catalysed by dUTP diphosphatase: dut (SMD14_08335).
4) dUMP => dTMP. dUMP + 5,10-Methylenetetrahydrofolate <=> Dihydrofolate + dTMP (R02101, EC 2.1.1.45). Catalysed by thymidylate synthase: SMD14_14715.
5) dTMP => dTDP. ATP + dTMP <=> ADP + dTDP (R02094, EC 2.7.4.9). Catalysed by dTMP kinase: tmk (SMD14_03715), SMD14_18150.
6) dTDP <=> dTTP. ATP + dTDP <=> ADP + dTTP (R02093, EC 2.7.4.6). Catalysed by nucleoside-diphosphate kinase: ndk.

## Guanine ribonucleotide biosynthesis, IMP => GDP,GTP (module M00050, complete in this genome)
1) IMP => Xanthosine 5'-phosphate. IMP + NAD+ + H2O <=> Xanthosine 5'-phosphate + NADH + H+ (R01130, EC 1.1.1.205). Catalysed by IMP dehydrogenase: SMD14_14005, guaB (SMD14_14030).
2) Xanthosine 5'-phosphate => GMP. ATP + Xanthosine 5'-phosphate + Ammonia <=> AMP + Diphosphate + GMP (R01230, EC 6.3.5.2). Catalysed by GMP synthase (glutamine-hydrolysing): SMD14_06660, guaA (SMD14_13980). Alternatively: ATP + Xanthosine 5'-phosphate + L-Glutamine + H2O <=> AMP + Diphosphate + GMP + L-Glutamate (R01231, EC 6.3.5.2). Catalysed by GMP synthase (glutamine-hydrolysing): SMD14_06660, guaA.
3) GMP <=> GDP. ATP + GMP <=> ADP + GDP (R00332, EC 2.7.4.8). Catalysed by guanylate kinase: gmk (SMD14_10610).
4) GDP <=> GTP. ATP + GDP <=> ADP + GTP (R00330, EC 2.7.4.6). Catalysed by nucleoside-diphosphate kinase: ndk.

## Pyrimidine ribonucleotide biosynthesis, UMP => UDP/UTP,CDP/CTP (module M00052, complete in this genome)
1) UMP <=> UDP. ATP + UMP <=> ADP + UDP (R00158, EC 2.7.4.22). Catalysed by uridylate kinase: pyrH (SMD14_07075).
2) UDP <=> UTP. ATP + UDP <=> ADP + UTP (R00156, EC 2.7.4.6). Catalysed by nucleoside-diphosphate kinase: ndk.
3) UTP => CTP. ATP + UTP + Ammonia <=> ADP + Orthophosphate + CTP (R00571, EC 6.3.4.2). Catalysed by CTP synthase: SMD14_07780. Alternatively: ATP + UTP + L-Glutamine + H2O <=> ADP + Orthophosphate + CTP + L-Glutamate (R00573, EC 6.3.4.2). Catalysed by CTP synthase: SMD14_07780.
4) CTP <=> CDP. ATP + CDP <=> ADP + CTP (R00570, EC 2.7.4.6). Catalysed by nucleoside-diphosphate kinase: ndk.

## Adenine ribonucleotide biosynthesis, IMP => ADP,ATP (module M00049, complete in this genome)
1) IMP => N6-(1,2-Dicarboxyethyl)-AMP. GTP + IMP + L-Aspartate <=> GDP + Orthophosphate + N6-(1,2-Dicarboxyethyl)-AMP (R01135, EC 6.3.4.4). Catalysed by adenylosuccinate synthase: SMD14_02815.
2) N6-(1,2-Dicarboxyethyl)-AMP => AMP. N6-(1,2-Dicarboxyethyl)-AMP <=> Fumarate + AMP (R01083, EC 4.3.2.2). Catalysed by adenylosuccinate lyase: purB (SMD14_19645).
3) AMP <=> ADP. ATP + AMP <=> 2 ADP (R00127, EC 2.7.4.3). Catalysed by adenylate kinase: SMD14_14425, SMD14_17140.
4) ADP <=> ATP. ATP + NDP <=> ADP + Nucleoside triphosphate (R00331, EC 2.7.4.6). Catalysed by nucleoside-diphosphate kinase: ndk.

## Adenine ribonucleotide degradation, AMP => Urate (module M00958, partly present)
1) AMP => IMP. Reaction R00181. No gene is listed for this step.
2) IMP => Inosine. IMP + H2O <=> Inosine + Orthophosphate (R01126, EC 3.1.3.5). Catalysed by 5'-nucleotidase: SMD14_02785.
3) From the substrate of step 1: AMP => Adenosine. AMP + H2O <=> Adenosine + Orthophosphate (R00183, EC 3.1.3.5). Catalysed by 5'-nucleotidase: SMD14_02785.
4) Adenosine => Inosine. Adenosine + H2O <=> Inosine + Ammonia (R01560, EC 3.5.4.4). Catalysed by adenosine deaminase: SMD14_06090; purine-nucleoside/S-methyl-5'-thioadenosine phosphorylase / adenosine deaminase: SMD14_08065.
5) Inosine <=> Hypoxanthine. Inosine + Orthophosphate <=> Hypoxanthine + alpha-D-Ribose 1-phosphate (R01863, EC 2.4.2.1). Catalysed by purine-nucleoside phosphorylase: SMD14_06600; purine-nucleoside/S-methyl-5'-thioadenosine phosphorylase / adenosine deaminase: SMD14_08065.
6) Hypoxanthine => Xanthine. Reaction R01768 or R01769. No gene is listed for this step.
7) Xanthine => Urate. Reaction R02103 or R02107. No gene is listed for this step.

## Guanine ribonucleotide degradation, GMP => Urate (module M00959, partly present)
1) GMP => Guanosine. GMP + H2O <=> Guanosine + Orthophosphate (R01227, EC 3.1.3.5). Catalysed by 5'-nucleotidase: SMD14_02785.
2) Guanosine <=> Guanine. Guanosine + Orthophosphate <=> Guanine + alpha-D-Ribose 1-phosphate (R02147, EC 2.4.2.1). Catalysed by purine-nucleoside phosphorylase: SMD14_06600; purine-nucleoside/S-methyl-5'-thioadenosine phosphorylase / adenosine deaminase: SMD14_08065.
3) Guanine => Xanthine. Guanine + H2O <=> Xanthine + Ammonia (R01676, EC 3.5.4.3). Catalysed by guanine deaminase: SMD14_07305, SMD14_17005.
4) Xanthine => Urate. Reaction R02103 or R02107. No gene is listed for this step.

## Further reactions
  Adenine => Hypoxanthine. Adenine + H2O <=> Hypoxanthine + Ammonia (R01244, EC 3.5.4.2). Catalysed by adenine deaminase: SMD14_04525.
  Hypoxanthine => IMP. IMP + Diphosphate <=> Hypoxanthine + 5-Phospho-alpha-D-ribose 1-diphosphate (R01132, EC 2.4.2.8). Catalysed by hypoxanthine phosphoribosyltransferase: hpt (SMD14_01415).
  dGTP => Deoxyguanosine. dGTP + H2O <=> Deoxyguanosine + Triphosphate (R01856, EC 3.1.5.1). Catalysed by dGTPase: SMD14_06995.
  dGMP => Deoxyguanosine. dGMP + H2O <=> Deoxyguanosine + Orthophosphate (R01968, EC 3.1.3.5). Catalysed by 5'-nucleotidase: SMD14_02785.
  Deoxyguanosine <=> Guanine. Deoxyguanosine + Orthophosphate <=> Guanine + 2-Deoxy-D-ribose 1-phosphate (R01969, EC 2.4.2.1). Catalysed by purine-nucleoside phosphorylase: SMD14_06600.
  Guanine => GMP. GMP + Diphosphate <=> Guanine + 5-Phospho-alpha-D-ribose 1-diphosphate (R01229, EC 2.4.2.8). Catalysed by hypoxanthine phosphoribosyltransferase: hpt.
  dGMP <=> dGDP. ATP + dGMP <=> ADP + dGDP (R02090, EC 2.7.4.8). Catalysed by guanylate kinase: gmk.
  Cytosine => Uracil. Cytosine + H2O <=> Uracil + Ammonia (R00974, EC 3.5.4.1). Catalysed by cytosine/creatinine deaminase: SMD14_05290.
  Uracil => UMP. UMP + Diphosphate <=> Uracil + 5-Phospho-alpha-D-ribose 1-diphosphate (R00966, EC 2.4.2.9). Catalysed by uracil phosphoribosyltransferase: upp (SMD14_03460); pyrimidine operon attenuation protein / uracil phosphoribosyltransferase: pyrR (SMD14_10650).
  UMP => Uridine. UMP + H2O <=> Uridine + Orthophosphate (R00963, EC 3.1.3.5). Catalysed by 5'-nucleotidase: SMD14_02785.
  CMP => Cytidine. CMP + H2O <=> Cytidine + Orthophosphate (R00511, EC 3.1.3.5). Catalysed by 5'-nucleotidase: SMD14_02785.
  CMP <=> CDP. ATP + CMP <=> ADP + CDP (R00512, EC 2.7.4.25). Catalysed by CMP/dCMP kinase: cmk (SMD14_07865).
  Cytidine => Uridine. Cytidine + H2O <=> Uridine + Ammonia (R01878, EC 3.5.4.5). Catalysed by cytidine deaminase: SMD14_06070.
  dUMP => dUDP. ATP + dUMP <=> ADP + dUDP (R02098, EC 2.7.4.9). Catalysed by dTMP kinase: tmk, SMD14_18150.
  dUMP => Deoxyuridine. dUMP + H2O <=> Deoxyuridine + Orthophosphate (R02102, EC 3.1.3.5). Catalysed by 5'-nucleotidase: SMD14_02785.
  Deoxyuridine => dUMP. ATP + Deoxyuridine <=> ADP + dUMP (R02099, EC 2.7.1.21). Catalysed by thymidine kinase: SMD14_08315.
  dCMP => Deoxycytidine. dCMP + H2O <=> Deoxycytidine + Orthophosphate (R01664, EC 3.1.3.5). Catalysed by 5'-nucleotidase: SMD14_02785.
  dCMP <=> dCDP. ATP + dCMP <=> ADP + dCDP (R01665, EC 2.7.4.25). Catalysed by CMP/dCMP kinase: cmk.
  Deoxycytidine => Deoxyuridine. Deoxycytidine + H2O <=> Deoxyuridine + Ammonia (R02485, EC 3.5.4.5). Catalysed by cytidine deaminase: SMD14_06070.
  dCTP => dUTP. dCTP + H2O <=> dUTP + Ammonia (R02325, EC 3.5.4.13). Catalysed by dCTP deaminase: dcd (SMD14_18985).
  dTMP => Thymidine. dTMP + H2O <=> Thymidine + Orthophosphate (R01569, EC 3.1.3.5). Catalysed by 5'-nucleotidase: SMD14_02785.
  Thymidine => dTMP. ATP + Thymidine <=> ADP + dTMP (R01567, EC 2.7.1.21). Catalysed by thymidine kinase: SMD14_08315.
  Thymidine <=> Thymine. Thymidine + Orthophosphate <=> Thymine + 2-Deoxy-D-ribose 1-phosphate (R01570, EC 2.4.2.4). Catalysed by thymidine phosphorylase: SMD14_06075.
  dTTP => dTMP. dTTP + H2O <=> dTMP + Diphosphate (R11323, EC 3.6.1.-). Catalysed by nucleoside triphosphate pyrophosphatase: SMD14_06675.
  Inosine => Hypoxanthine. Inosine + H2O <=> Hypoxanthine + D-Ribose (R01770, EC 3.2.2.1). Catalysed by purine nucleosidase: SMD14_08400.
  Adenosine => Adenine. Adenosine + H2O <=> Adenine + D-Ribose (R01245, EC 3.2.2.1). Catalysed by purine nucleosidase: SMD14_08400.
  Adenosine <=> Adenine. Adenosine + Orthophosphate <=> Adenine + alpha-D-Ribose 1-phosphate (R01561, EC 2.4.2.1). Catalysed by purine-nucleoside phosphorylase: SMD14_06600; purine-nucleoside/S-methyl-5'-thioadenosine phosphorylase / adenosine deaminase: SMD14_08065.
  Xanthine => Xanthosine 5'-phosphate. Xanthosine 5'-phosphate + Diphosphate <=> Xanthine + 5-Phospho-alpha-D-ribose 1-diphosphate (R02142, EC 2.4.2.8). Catalysed by hypoxanthine phosphoribosyltransferase: hpt.
  Xanthosine 5'-phosphate => Xanthosine. Xanthosine 5'-phosphate + H2O <=> Xanthosine + Orthophosphate (R02719, EC 3.1.3.5). Catalysed by 5'-nucleotidase: SMD14_02785.
  Xanthosine => Xanthine. Xanthosine + H2O <=> Xanthine + D-Ribose (R02143, EC 3.2.2.1). Catalysed by purine nucleosidase: SMD14_08400.
  Xanthosine <=> Xanthine. Xanthosine + Orthophosphate <=> Xanthine + alpha-D-Ribose 1-phosphate (R02297, EC 2.4.2.1). Catalysed by purine-nucleoside phosphorylase: SMD14_06600.
  UTP => UMP. UTP + H2O <=> UMP + Diphosphate (R00662, EC 3.6.1.-). Catalysed by nucleoside triphosphate pyrophosphatase: SMD14_06675.
  CTP => CMP. CTP + H2O <=> CMP + Diphosphate (R00515, EC 3.6.1.-). Catalysed by nucleoside triphosphate pyrophosphatase: SMD14_06675.
  Guanosine => Guanine. Guanosine + H2O <=> Guanine + D-Ribose (R01677, EC 3.2.2.1). Catalysed by purine nucleosidase: SMD14_08400.
  XTP => Xanthosine 5'-phosphate. XTP + H2O <=> Xanthosine 5'-phosphate + Diphosphate (R02720, EC 3.6.1.66). Catalysed by XTP/dITP diphosphohydrolase: rdgB (SMD14_12495).
  dIDP <=> dITP. ATP + dIDP <=> ADP + dITP (R03530, EC 2.7.4.6). Catalysed by nucleoside-diphosphate kinase: ndk.
  dITP => 2'-Deoxyinosine 5'-phosphate. dITP + H2O <=> 2'-Deoxyinosine 5'-phosphate + Diphosphate (R03531, EC 3.6.1.66). Catalysed by XTP/dITP diphosphohydrolase: rdgB.
  2'-Deoxyinosine 5'-phosphate => Deoxyinosine. 2'-Deoxyinosine 5'-phosphate + H2O <=> Deoxyinosine + Orthophosphate (R12958, EC 3.1.3.5). Catalysed by 5'-nucleotidase: SMD14_02785.
  Deoxyinosine <=> Hypoxanthine. Deoxyinosine + Orthophosphate <=> Hypoxanthine + 2-Deoxy-D-ribose 1-phosphate (R02748, EC 2.4.2.1). Catalysed by purine-nucleoside phosphorylase: SMD14_06600.
  IDP <=> ITP. ATP + IDP <=> ADP + ITP (R00722, EC 2.7.4.6). Catalysed by nucleoside-diphosphate kinase: ndk.
  dAMP <=> dADP. ATP + dAMP <=> ADP + dADP (R01547, EC 2.7.4.3). Catalysed by adenylate kinase: SMD14_14425, SMD14_17140.
  dAMP => Deoxyadenosine. dAMP + H2O <=> Deoxyadenosine + Orthophosphate (R02088, EC 3.1.3.5). Catalysed by 5'-nucleotidase: SMD14_02785.
  Deoxyadenosine => Deoxyinosine. Deoxyadenosine + H2O <=> Deoxyinosine + Ammonia (R02556, EC 3.5.4.4). Catalysed by adenosine deaminase: SMD14_06090.
  Deoxyadenosine <=> Adenine. Deoxyadenosine + Orthophosphate <=> Adenine + 2-Deoxy-D-ribose 1-phosphate (R02557, EC 2.4.2.1). Catalysed by purine-nucleoside phosphorylase: SMD14_06600.

## Modules complete in this genome
  Adenine ribonucleotide biosynthesis, IMP => ADP,ATP (M00049)
  Guanine ribonucleotide biosynthesis, IMP => GDP,GTP (M00050)
  Pyrimidine ribonucleotide biosynthesis, UMP => UDP/UTP,CDP/CTP (M00052)
  Deoxyribonucleotide biosynthesis, ADP/GDP/CDP/UDP => dATP/dGTP/dCTP/dUTP (M00053)
  Pyrimidine deoxyribonucleotide biosynthesis, UDP => dTTP (M00938)
